Arginine and proline metabolism in Treponema pallidum
Subsystem of 160.25 (emmamglass/Bacterial_Pathogens_GENRE_Database), a genome-scale metabolic model of Treponema pallidum. It holds 12 reactions and 7 genes.
The model file names no subsystems; reactions are grouped by the subsystem or pathway that their identifiers have in BiGG, VMH, KEGG or MetaCyc, so a group may be only a fragment of its pathway.
Identifiers like vei:Veis_0353 are KEGG genes, often of other species, which seem to stand in for this genome's matching genes.

1. 4-Guanidinobutanamide amidohydrolase, EC 3.5.1.4
   4-Guanidinobutanamide + H2O → 4-Guanidinobutanoate + NH3  (cytosol)
   Genes: vei:Veis_0353

2. Urea-1-carboxylate amidohydrolase, EC 3.5.1.54
   Allophanate + H2O + 3 H+ → 2 CO2 + 2 NH3  (cytosol)
   Genes: ndp:E2C04_14660

3. L-erythro-4-Hydroxyglutamate:2-oxoglutarate aminotransferase, EC 2.6.1.1, 2.6.1.23
   (2S,4R)-2-amino-4-hydroxypentanedioate + 2-Oxoglutarate ⇌ (2R)-2-hydroxy-4-oxopentanedioate + L-Glutamate  (cytosol)
   Genes: tpu:TPADAL_0223

4. ATP-L-glutamate 5-phosphotransferase, EC 2.7.2.11
   ATP + L-Glutamate ⇌ L-Glutamyl 5-phosphate + ADP  (cytosol)
   Genes: tpa:TP_0351

5. Glutamate-5-Semialdehyde Dehydrogenase, Glyoxysome, EC 1.2.1.41
   NADPH + H+ + L-Glutamyl 5-phosphate → L-Glutamate5-semialdehyde + NADP + Phosphate  (cytosol)
   Genes: tpw:TPANIC_0350

6. Amino-Acid N-Acetyltransferase, EC 2.3.1.1
   Acetyl-CoA + L-Glutamate → N-Acetyl-L-glutamate + CoA + H+  (cytosol)
   Genes: sxi:SXIM_37120

7. 1-pyrroline-5-carboxylate reductase, EC 1.5.1.2
   NADP + L-Proline ⇌ 1-Pyrroline-5-carboxylate + NADPH + 2 H+  (cytosol)
   Genes: tpa:TP_0797

8. 1-pyrroline-5-carboxylate reductase, EC 1.5.1.2
   NAD + L-Proline ⇌ NADH + 2 H+ + 1-Pyrroline-5-carboxylate  (cytosol)
   Genes: tpa:TP_0797

9. HPROa, EC 1.5.1.2
   trans-4-Hydroxy-L-proline + NAD ⇌ 3-Hydroxy-L-1-pyrroline-5-carboxylate + NADH + 2 H+  (cytosol)
   Genes: tpa:TP_0797

10. L-hydroxyproline dehydrogenase (NADP), EC 1.5.1.2
   NADP + trans-4-Hydroxy-L-proline ⇌ NADPH + 2 H+ + 3-Hydroxy-L-1-pyrroline-5-carboxylate  (cytosol)
   Genes: tpa:TP_0797

11. rxn05776, EC 3.4.11.5
   L-Proline → H2O  (cytosol)

12. ARGINASE-RXN, EC 3.5.3.1
   H2O + L-Arginine ⇌ Ornithine + Urea  (cytosol)

Genes: tpa:TP_0351, vei:Veis_0353, ndp:E2C04_14660, tpw:TPANIC_0350, sxi:SXIM_37120, tpu:TPADAL_0223, tpa:TP_0797